LF_bin_16_pep (JianfengLiu1/Biohydrogen_GEMs_iMeta): Glycine, serine and threonine metabolism
Organism: an organism or community that the file does not name
3 reactions and 3 genes.
The model file names no subsystems; reactions are grouped by the subsystem or pathway that their identifiers have in BiGG, VMH, KEGG or MetaCyc, so a group may be only a fragment of its pathway.

1. Glycine-cleavage complex, EC 1.4.4.2
   Glycine + H+ + Lipoylprotein S2X -> S Aminomethyldihydrolipoylprotein CH6NS2X + CO2  (cytosol)
   Genes: LF_bin_16_GM001124 or (LF_bin_16_GM001124 and LF_bin_16_GM001488)

2. 2-Oxobutanoate dehydrogenase, cytosolic
   2-Oxobutanoate + Coenzyme A + Nicotinamide adenine dinucleotide -> CO2 + Nicotinamide adenine dinucleotide - reduced + Propanoyl-CoA  (cytosol)
   Genes: LF_bin_16_GM001488

3. Serine racemase, EC 5.1.1.10, 5.1.1.18
   L-Serine <-> D-Serine  (cytosol)
   Genes: LF_bin_16_GM001342

Genes: LF_bin_16_GM001124, LF_bin_16_GM001488, LF_bin_16_GM001342